AGORA2 Escherichia coli O104 H4 str Ec11 4987: Glycine, serine, alanine, and threonine metabolism
Organism: Escherichia coli O104 H4 str Ec11 4987
23 reactions and 45 genes.

- ammonioacetone + Water + O2 => Hydrogen peroxide + methylglyoxal + Ammonium in the cytosol. Aminoacetone:Oxygen Oxidoreductase (Deaminating) (Flavin-Containing) (EC 1.4.3.21, 1.4.3.4, 1.4.3.6), encoded by BAE69_RS25215.
- 3,4-Dihydroxypyridine + O-Acetyl-L-serine <=> 3-(3,4-Dihydroxypyridin-1-yl)-L-alanine + Acetate + 2 proton in the cytosol. O3-Acetyl-L-serine acetate-lyase (adding 3,4-dihydroxypyridin-1-yl), encoded by WP_001034031.1 or BAE69_RS03375.
- L-aspartate + ATP => 4-Phospho-L-aspartate + ADP in the cytosol. aspartate kinase, irreversible, encoded by 1240763.3.2817.peg or 1240763.3.2899.peg or 1240763.3.3362.peg.
- L-Aspartate 4-semialdehyde + Nicotinamide adenine dinucleotide phosphate + hydrogenphosphate <=> 4-Phospho-L-aspartate + proton + Nicotinamide adenine dinucleotide phosphate - reduced in the cytosol. aspartate-semialdehyde dehydrogenase (EC 1.2.1.11), encoded by 1240763.3.2184_2.peg or 1240763.3.934_2.peg.
- Choline + Nicotinamide adenine dinucleotide => betaine aldehyde + proton + Nicotinamide adenine dinucleotide - reduced in the cytosol. choline dehydrogenase (EC 1.1.1.-, 1.1.1.1), encoded by BAE69_RS18475 or (WP_000737352.1 or BAE69_RS25660 or WP_000061766.1 or BAE69_RS27830 or WP_001386983.1 or BAE69_RS18570 or BAE69_RS24235 or BAE69_RS16015 or WP_071589448.1 or BAE69_RS11945 or BAE69_RS13750).
- betaine aldehyde + Water + Nicotinamide adenine dinucleotide => glycine betaine + 2 proton + Nicotinamide adenine dinucleotide - reduced in the cytosol. betaine-aldehyde dehydrogenase (EC 1.2.1.8), encoded by BAE69_RS18480.
- betaine aldehyde + Water + Nicotinamide adenine dinucleotide phosphate => glycine betaine + 2 proton + Nicotinamide adenine dinucleotide phosphate - reduced in the cytosol. betaine-aldehyde dehydrogenase (EC 1.2.1.8), encoded by BAE69_RS18480.
- L-homoserine + Nicotinamide adenine dinucleotide <=> L-Aspartate 4-semialdehyde + proton + Nicotinamide adenine dinucleotide - reduced in the cytosol. homoserine dehydrogenase (NADH) (EC 1.1.1.3), encoded by 1240763.3.2817_1.peg or 1240763.3.3362_1.peg.
- L-homoserine + Nicotinamide adenine dinucleotide phosphate <=> L-Aspartate 4-semialdehyde + proton + Nicotinamide adenine dinucleotide phosphate - reduced in the cytosol. homoserine dehydrogenase (NADPH) (EC 1.1.1.3), encoded by 1240763.3.2817.peg or 1240763.3.3362.peg.
- ATP + L-homoserine => ADP + proton + O-phosphonato-L-homoserine(2-) in the cytosol. homoserine kinase (EC 2.7.1.39), encoded by 1240763.3.3363_6.peg.
- Water + O-phosphonato-L-homoserine(2-) => hydrogenphosphate + L-threonine in the cytosol. Threonine Synthase (EC 4.2.3.1), encoded by 1240763.3.3364.peg.
- L-threonine => Acetaldehyde + Glycine in the cytosol. Threonine aldolase, encoded by 1240763.3.4307.peg.
- Glycine + proton + Lipoylprotein => S-Aminomethyldihydrolipoylprotein + Carbon dioxide in the cytosol. glycine-cleavage complex (EC 1.4.4.2), encoded by BAE69_RS07810.
- S-Aminomethyldihydrolipoylprotein + 5,6,7,8-Tetrahydrofolate => Dihydrolipolprotein + 5,10-Methylenetetrahydrofolate + Ammonium in the cytosol. glycine cleavage complex (EC 2.1.2.10), encoded by (BAE69_RS07820 and BAE69_RS07815) or (WP_000173474.1 or BAE69_RS05770 or WP_001028614.1).
- Dihydrolipolprotein + Nicotinamide adenine dinucleotide => proton + Lipoylprotein + Nicotinamide adenine dinucleotide - reduced in the cytosol. glycine-cleavage complex (EC 1.8.1.4), encoded by BAE69_RS17410 or (BAE69_RS07810 and BAE69_RS07815) or unknown genes and BAE69_RS07815).
- L-serine + 5,6,7,8-Tetrahydrofolate <=> Glycine + Water + 5,10-Methylenetetrahydrofolate in the cytosol. Glycine Hydroxymethyltransferase, Reversible (EC 2.1.2.1), encoded by 1240763.3.1189.peg.
- Acetyl-CoA + Glycine <=> L-2-amino-3-oxobutanoic acid + Coenzyme A in the cytosol. glycine C-acetyltransferase (EC 2.3.1.29), encoded by 1240763.3.1738_5.peg or 1240763.3.2423_4.peg.
- Nicotinamide adenine dinucleotide + L-threonine => L-2-amino-3-oxobutanoic acid + proton + Nicotinamide adenine dinucleotide - reduced in the cytosol. L-threonine dehydrogenase (EC 1.1.1.103), encoded by 1240763.3.2422.peg.
- L-threonine => 2-Oxobutanoate + Ammonium in the cytosol. L-Threonine Deaminase (EC 4.3.1.19), encoded by 1240763.3.1877_2.peg or 1240763.3.2639_3.peg.
- Water + proton + O-Carbamoyl-L-serine <=> Carbon dioxide + 2 Ammonium + Pyruvate in the cytosol. O-carbamoyl-L-serine ammonia-lyase (decarboxylating; pyruvate-forming), encoded by WP_000626410.1.
- 3-phosphonatooxypyruvate(3-) + L-glutamate => 2-Oxoglutarate + O-Phospho-L-serine in the cytosol. Phosphoserine Transaminase (EC 2.6.1.52), encoded by 1240763.3.4345_2.peg.
- Water + O-Phospho-L-serine => hydrogenphosphate + L-serine in the cytosol. Phosphoserine Phosphatase (L-Serine) (EC 3.1.3.3), encoded by 1240763.3.1198_6.peg or 1240763.3.3344_4.peg.
- D-serine => Ammonium + Pyruvate in the cytosol. d_Serine deaminase (EC 4.3.1.18), encoded by WP_000426433.1 or BAE69_RS05110.